Exchange and demand reactions in Arabidopsis thaliana
Subsystem of Arabidopsis_Metabolism (HAHerrmann/CBM_Matlab), a genome-scale metabolic model of Arabidopsis thaliana. It holds 2 reactions.

Boundary reactions, cytosol, leaves the system: Malate; Fumarate.